Reactions with no subsystem in Escherichia fergusonii (strain ATCC 35469 / DSM 13698 / CDC 0568-73) (part 2 of 7)
Subsystem of Path2Models BMID000000141361, a genome-scale metabolic model of Escherichia fergusonii (strain ATCC 35469 / DSM 13698 / CDC 0568-73). It holds 938 reactions and 769 genes.

- pyruvate + an electron-transfer-related quinol <-> an electron-transfer-related quinone + (R)-lactate in the intracellular. MNXR49244_i (EC 1.1.5.-), encoded by MetaCyc_GJJM_2215_MONOMER.
- H(+) + an electron-transfer-related quinone + formate <-> CO(2) + an electron-transfer-related quinol in the intracellular. MNXR62335_i (EC 1.1.5.6), encoded by MetaCyc_GJJM_1484_MONOMER.
- glycerone phosphate + an electron-transfer-related quinol <-> an electron-transfer-related quinone + sn-glycerol 3-phosphate(2-) in the intracellular. MNXR49865_i (EC 1.1.5.3), encoded by MetaCyc_GJJM_330_MONOMER or MetaCyc_GJJM_918_MONOMER or MetaCyc_GJJM_917_MONOMER or MetaCyc_GJJM_919_MONOMER or MetaCyc_GJJM_3404_MONOMER.
- Ubiquinone-8 + sn-glycerol 3-phosphate(2-) <-> ubiquinol-8 + glycerone phosphate in the intracellular. MNXR55516_i (EC 1.1.5.3, 1.1.99.5), encoded by MetaCyc_GJJM_330_MONOMER or MetaCyc_GJJM_918_MONOMER or MetaCyc_GJJM_917_MONOMER or MetaCyc_GJJM_919_MONOMER or MetaCyc_GJJM_3404_MONOMER.
- fluoroacetaldehyde + glycerone phosphate <-> 5-fluoro-5-deoxy-d-ribulose-1-phosphate in the intracellular. MNXR21689_i, no gene assigned.
- 5-fluoro-5-deoxy-D-ribose-1-phosphate <-> 5-fluoro-5-deoxy-d-ribulose-1-phosphate in the intracellular. MNXR21688_i (EC 5.3.1.-), no gene assigned.
- L-glutamine residue + sn-glycerol 3-phosphate(2-) <-> an ubiquinol + glycerone phosphate in the intracellular. MNXR63900_i (EC 1.1.5.3), encoded by MetaCyc_GJJM_330_MONOMER or MetaCyc_GJJM_918_MONOMER.
- 8 H(+) + 2 H2O + 2 L-glutamine residue <-> 8 H(+) + 2 an ubiquinol + dioxygen in the intracellular. MNXR63907_i (EC 1.10.3.10), encoded by MetaCyc_GJJM_2588_MONOMER or MetaCyc_GJJM_2589_MONOMER or MetaCyc_GJJM_2590_MONOMER or MetaCyc_GJJM_2591_MONOMER.
- succinate(2-) + L-glutamine residue <-> an ubiquinol + fumarate(2-) in the intracellular. MNXR64189_i (EC 1.3.5.1), encoded by MetaCyc_GJJM_2388_MONOMER.
- beta-D-glucose + L-glutamine residue <-> an ubiquinol + D-glucono-1,5-lactone in the intracellular. MNXR61961_i (EC 1.1.5.2), encoded by MetaCyc_GJJM_146_MONOMER.
- 5 H(+) + 2 H2O + 2 L-glutamine residue <-> 5 H(+) + 2 an ubiquinol + dioxygen in the intracellular. MNXR62587_i (EC 1.10.3.10, 1.10.3.11), encoded by MetaCyc_GJJM_1179_MONOMER or MetaCyc_GJJM_1180_MONOMER.
- (S)-dihydroorotate + L-glutamine residue <-> an ubiquinol + orotate in the intracellular. MNXR63948_i (EC 1.3.5.2, 1.3.99.11), encoded by MetaCyc_GJJM_1074_MONOMER.
- H2O + pyruvate + L-glutamine residue <-> CO(2) + an ubiquinol + acetate in the intracellular. MNXR62394_i (EC 1.2.5.1), encoded by MetaCyc_GJJM_1008_MONOMER.
- ethanol + L-glutamine residue <-> an ubiquinol + acetaldehyde in the intracellular. MNXR62271_i (EC 1.1.5.5), encoded by MetaCyc_GJJM_719_MONOMER or MetaCyc_GJJM_2960_MONOMER or MetaCyc_GJJM_3126_MONOMER or MetaCyc_GJJM_3868_MONOMER.
- H(+) + NADH(2-) + L-glutamine residue <-> an ubiquinol + NAD(+) in the intracellular. MNXR63912_i (EC 1.6.5.3, 1.6.5.9), encoded by MetaCyc_GJJM_876_MONOMER or MetaCyc_GJJM_882_MONOMER or MetaCyc_GJJM_884_MONOMER or MetaCyc_GJJM_885_MONOMER or MetaCyc_GJJM_886_MONOMER or MetaCyc_GJJM_887_MONOMER or MetaCyc_GJJM_888_MONOMER.
- H(+) + an ubiquinol + S-adenosyl-L-homocysteine <-> S-adenosyl-L-methionine + a demethylated ubiquinol in the intracellular. MNXR21696_i (EC 2.1.1.64), encoded by MetaCyc_GJJM_927_MONOMER.
- S-adenosyl-L-homocysteine + a methylated ribosomal protein L11 <-> S-adenosyl-L-methionine + a non-methylated ribosomal protein L11 in the intracellular. MNXR24277_i, encoded by MetaCyc_GJJM_3256_MONOMER.
- H(+) + S-adenosyl-L-homocysteine + N1-methylguanine9 in tRNA <-> guanine9 in tRNA + S-adenosyl-L-methionine in the intracellular. MNXR57541_i (EC 2.1.1.221), encoded by MetaCyc_GJJM_462_MONOMER.
- H(+) + S-adenosyl-L-homocysteine + N1-methylguanine37 in tRNA <-> guanine37 in tRNA + S-adenosyl-L-methionine in the intracellular. MNXR57540_i (EC 2.1.1.228), encoded by MetaCyc_GJJM_462_MONOMER.
- H(+) + DNA-6-Methyl-Amino-Purines + S-adenosyl-L-homocysteine <-> DNA-Adenines + S-adenosyl-L-methionine in the intracellular. R02961 (EC 2.1.1.72), encoded by MetaCyc_GJJM_2732_MONOMER or MetaCyc_GJJM_3093_MONOMER or MetaCyc_GJJM_3259_MONOMER or MetaCyc_GJJM_3364_MONOMER.
- H(+) + 2-O-methyluridine2552 in 23S rRNA + S-adenosyl-L-homocysteine <-> uridine2552 in 23S rRNA + S-adenosyl-L-methionine in the intracellular. MNXR62487_i (EC 2.1.1.166), encoded by MetaCyc_GJJM_3174_MONOMER.
- 5'-deoxy-5'-fluoroadenosine + L-methionine zwitterion <-> S-adenosyl-L-methionine + fluoride in the intracellular. S-adenosyl-L-methionine:fluoride adenosyltransferase (EC 2.5.1.63), no gene assigned.
- H(+) + S-adenosyl-L-homocysteine + tRNA containing 5-methylaminomethyl-2-thiouridylate <-> S-adenosyl-L-methionine + a tRNA containing 5-aminomethyl-2-thiouridine in the intracellular. S-adenosyl-L-methionine:tRNA 5-methylaminomethyl-2-thiouridine methyltransferase (EC 2.1.1.61), encoded by MetaCyc_GJJM_834_MONOMER or MetaCyc_GJJM_1792_MONOMER or MetaCyc_GJJM_3284_MONOMER.
- H(+) + 5-methyluracil747 in 23S rRNA + S-adenosyl-L-homocysteine <-> uracil747 in 23S rRNA + S-adenosyl-L-methionine in the intracellular. MNXR57399_i (EC 2.1.1.189), encoded by MetaCyc_GJJM_278_MONOMER.
- 2 H(+) + an epoxyqueuosine34 in tRNA + adenine + L-methionine zwitterion <-> a 7-aminomethyl-7-deazaguanosine34 in tRNA + S-adenosyl-L-methionine in the intracellular. MNXR24120_i (EC 2.4.99.17), encoded by MetaCyc_GJJM_2623_MONOMER.
- 7-ammoniomethyl-7-deazaguanine + a guanine34 in tRNA <-> a 7-aminomethyl-7-deazaguanosine34 in tRNA + guanine in the intracellular. MNXR63854_i (EC 2.4.2.29), encoded by MetaCyc_GJJM_2622_MONOMER.
- H(+) + queuine + a guanine34 in tRNA <-> guanine + queuosine at position 34 of a tRNA in the intracellular. MNXR62085_i (EC 2.4.2.29), encoded by MetaCyc_GJJM_2622_MONOMER.
- an epoxyqueuosine34 in tRNA <-> queuosine at position 34 of a tRNA in the intracellular. MNXR49556_i, encoded by MetaCyc_GJJM_4212_MONOMER.
- H2O + guanosine <-> aldehydo-D-ribose + guanine in the intracellular. MNXR24172_i (EC 3.2.2.1), no gene assigned.
- H(+) + ADP + D-ribose 5-phosphate <-> aldehydo-D-ribose + ATP in the intracellular. MNXR62118_i (EC 2.7.1.15), encoded by MetaCyc_GJJM_4049_MONOMER.
- H2O + cytidine <-> aldehydo-D-ribose + cytosine in the intracellular. MNXR5507_i (EC 3.2.2.-), no gene assigned.
- H2O + adenosine <-> adenine + aldehydo-D-ribose in the intracellular. MNXR20082_i (EC 3.2.2.7), encoded by MetaCyc_GJJM_25_MONOMER.
- beta-D-ribose <-> aldehydo-D-ribose in the intracellular. MNXR24255_i, no gene assigned.
- H2O + uridine <-> uracil + aldehydo-D-ribose in the intracellular. MNXR6175_i (EC 3.2.2.3), encoded by MetaCyc_GJJM_2243_MONOMER.
- uracil + an AP(apurinic or apyrimidinic) site created by glycosylic bond cleavage <-> a DNA with uracil in the intracellular. MNXR24137_i (EC 3.2.2.27), encoded by MetaCyc_GJJM_487_MONOMER.
- adenine + 2'-(5''-triphosphoribosyl)-3'-dephospho-CoA <-> ATP + 3'-dephospho-CoA(2-) in the intracellular. ATP:3'-dephospho-CoA 5-triphosphoribosyltransferase (EC 2.7.8.25), encoded by MetaCyc_GJJM_38_MONOMER or MetaCyc_GJJM_3141_MONOMER.
- 5'-chloro-5'-deoxyadenosine + phosphate <-> 5-chloro-5-deoxyribose 1-phosphate + adenine in the intracellular. MNXR21667_i (EC 2.4.2.1), encoded by MetaCyc_GJJM_757_MONOMER or MetaCyc_GJJM_4471_MONOMER.
- 5'-deoxy-5'-fluoroadenosine + phosphate <-> 5-fluoro-5-deoxy-D-ribose-1-phosphate + adenine in the intracellular. MNXR21687_i (EC 2.4.2.1), encoded by MetaCyc_GJJM_757_MONOMER or MetaCyc_GJJM_4471_MONOMER.
- H(+) + S-adenosyl-L-homocysteine + a protein L-β-isoaspartate α-methyl ester <-> S-adenosyl-L-methionine + a [protein]-L-β-isoaspartate in the intracellular. MNXR19361_i (EC 2.1.1.77), encoded by MetaCyc_GJJM_318_MONOMER.
- S-adenosyl-L-homocysteine + a methylated methyl acceptor <-> S-adenosyl-L-methionine + a demethylated methyl acceptor in the intracellular. MNXR49698_i (EC 2.1.1.-), no gene assigned.
- H(+) + S-adenosyl-L-homocysteine + 5'-deoxyadenosine + L-methionine zwitterion + an unsulfurated sulfur acceptor + 2-methylthio-N-6-isopentyl adenosine-37 tRNA <-> 2 S-adenosyl-L-methionine + N-6-isopentyl adenosine-37 tRNA + S-sulfanyl-[acceptor] in the intracellular. MNXR49860_i (EC 2.8.1.-), encoded by MetaCyc_GJJM_2445_MONOMER.
- an L-cysteine desulfurase + S-sulfanyl-[acceptor] <-> an [L-cysteine desulfurase]-S-sulfanyl-L-cysteine + a sulfur acceptor in the intracellular. MNXR49618_i, encoded by MetaCyc_GJJM_635_MONOMER.
- L-cysteine zwitterion + an L-cysteine desulfurase <-> L-alanine zwitterion + an [L-cysteine desulfurase]-S-sulfanyl-L-cysteine in the intracellular. MNXR24160_i (EC 2.8.1.7), encoded by MetaCyc_GJJM_635_MONOMER.
- AMP + an L-cysteine desulfurase + a thiocarboxy-adenylated-[ThiS-Protein] <-> an [L-cysteine desulfurase]-S-sulfanyl-L-cysteine + a carboxy-adenylated-[ThiS sulfur-carrier protein] in the intracellular. MNXR22265_i, no gene assigned.
- a carboxy-adenylated small subunit of molybdopterin synthase + an [L-cysteine desulfurase]-S-sulfanyl-L-cysteine <-> a thiocarboxylated small subunit of molybdopterin synthase + AMP + an L-cysteine desulfurase in the intracellular. MNXR22178_i (EC 2.8.1.11), no gene assigned.
- 2 a small subunit of molybdopterin synthase + molybdopterin(3-) <-> 2 a thiocarboxylated small subunit of molybdopterin synthase + precursor Z + H2O in the intracellular. MNXR63500_i (EC 2.8.1.12), encoded by MetaCyc_GJJM_2320_MONOMER.
- diphosphate(3-) + precursor Z <-> GTP in the intracellular. MNXR9544_i (EC 4.1.99.18), encoded by MetaCyc_GJJM_2323_MONOMER.
- a ThiI sulfur-carrier protein + AMP + a thiocarboxy-adenylated-[ThiS-Protein] <-> a [ThiI sulfur-carrier protein]-S-sulfanylcysteine + a carboxy-adenylated-[ThiS sulfur-carrier protein] in the intracellular. MNXR24016_i, no gene assigned.
- L-cysteine zwitterion + a [ThiI sulfur-carrier protein]-L-cysteine <-> a [ThiI sulfur-carrier protein]-S-sulfanylcysteine + L-alanine zwitterion in the intracellular. MNXR49832_i (EC 2.8.1.7), encoded by MetaCyc_GJJM_635_MONOMER.
- H2O + 3-sulfino-L-alanine <-> L-alanine zwitterion + HSO(3)(-) in the intracellular. MNXR24150_i (EC 4.4.1.-), encoded by MetaCyc_GJJM_255_MONOMER.
- H(+) + L-cysteine zwitterion + a sulfur acceptor <-> L-alanine zwitterion + S-sulfanyl-[acceptor] in the intracellular. MNXR62633_i (EC 2.8.1.7), encoded by MetaCyc_GJJM_635_MONOMER.
- H(+) + biotin + 2 5'-deoxyadenosine + 2 L-methionine zwitterion + an unsulfurated sulfur acceptor <-> dethiobiotin(1-) + 2 S-adenosyl-L-methionine + S-sulfanyl-[acceptor] in the intracellular. MNXR49040_i (EC 2.8.1.6), encoded by MetaCyc_GJJM_2330_MONOMER.
- S-adenosyl-L-methionine + an inactive ribonucleoside triphosphate reductase <-> an active ribonucleoside triphosphate reductase + 5'-deoxyadenosine + L-methionine zwitterion in the intracellular. MNXR20781_i (EC 1.97.1.-), encoded by MetaCyc_GJJM_4310_MONOMER.
- 3 H(+) + 5'-deoxyadenosine + formate + L-methionine zwitterion + 4-amino-2-methyl-5-phosphonatomethylpyrimidine(2-) + carbon monoxide <-> S-adenosyl-L-methionine + 5-amino-1-(5-phosphonato-D-ribosyl)imidazol-3-ium in the intracellular. MNXR57577_i (EC 4.1.99.17), encoded by MetaCyc_GJJM_3765_MONOMER.
- H(+) + S-adenosyl-L-homocysteine + a tRNA containing 5-methyluridine54 <-> S-adenosyl-L-methionine + a tRNA uridine54 in the intracellular. MNXR64212_i (EC 2.1.1.35), encoded by MetaCyc_GJJM_3793_MONOMER.
- S-adenosyl-L-homocysteine + N7-methylguanine46 in tRNA <-> guanine46 in tRNA + S-adenosyl-L-methionine in the intracellular. MNXR24845_i (EC 2.1.1.33), encoded by MetaCyc_GJJM_2910_MONOMER.
- S-adenosyl-L-homocysteine + malonyl-CoA methyl ester <-> S-adenosyl-L-methionine + malonyl-CoA in the intracellular. MNXR62389_i (EC 2.1.1.197), no gene assigned.
- H(+) + a palmitoyl-[acp] + malonyl-CoA <-> a 3-oxo-stearoyl-[acp] + CoA + CO(2) in the intracellular. MNXR63788_i (EC 2.3.1.41), encoded by MetaCyc_GJJM_835_MONOMER or MetaCyc_GJJM_1726_MONOMER or MetaCyc_GJJM_1827_MONOMER or MetaCyc_GJJM_1831_MONOMER or MetaCyc_GJJM_3474_MONOMER.
- H(+) + a 3-oxo-stearoyl-[acp] + NADPH <-> a (R)-3-hydroxystearoyl-[acp] + NADP(+) in the intracellular. MNXR23932_i (EC 1.1.1.100), no gene assigned.
- a trans-octadec-2-enoyl-[acp] + H2O <-> a (R)-3-hydroxystearoyl-[acp] in the intracellular. MNXR23933_i (EC 4.2.1.59), no gene assigned.
- (4S)-4-hydroxy-2,3,4,5-tetrahydro-(2S)-dipicolinate + NADPH + H(+) <-> (S)-2,3,4,5-tetrahydrodipicolinate(2-) + NADP(+) + H2O in the intracellular. RXN-14014, encoded by MetaCyc_GJJM_39_MONOMER.
- H(+) + NADPH <-> NADP(+) + H2 in the intracellular. hydrogen:NADP+ oxidoreductase (EC 1.12.1.2, 1.12.1.3), encoded by MetaCyc_GJJM_686_MONOMER or MetaCyc_GJJM_688_MONOMER or MetaCyc_GJJM_1106_MONOMER or MetaCyc_GJJM_2947_MONOMER or MetaCyc_GJJM_2948_MONOMER.
- 5 H(+) + NADH(2-) + 2 reduced ferredoxin <-> 2 oxidized ferredoxin + NAD(+) + 2 H2 in the intracellular. hydrogen:NAD+, ferredoxin oxidoreductase (EC 1.12.1.4), encoded by MetaCyc_GJJM_686_MONOMER or MetaCyc_GJJM_688_MONOMER or MetaCyc_GJJM_1106_MONOMER or MetaCyc_GJJM_2947_MONOMER or MetaCyc_GJJM_2948_MONOMER.
- H(+) + 2 reduced ferredoxin + NADP(+) <-> 2 oxidized ferredoxin + NADPH in the intracellular. Ferredoxin:NADP+ oxidoreductase (EC 1.18.1.2), encoded by MetaCyc_GJJM_3847_MONOMER.
- 2 H(+) + reduced ferredoxin <-> oxidized ferredoxin + H2 in the intracellular. hydrogen:ferredoxin oxidoreductase (EC 1.12.7.2, 1.12.99.-), encoded by MetaCyc_GJJM_686_MONOMER or MetaCyc_GJJM_688_MONOMER or MetaCyc_GJJM_1106_MONOMER or MetaCyc_GJJM_2947_MONOMER or MetaCyc_GJJM_2948_MONOMER or MetaCyc_GJJM_346_MONOMER or MetaCyc_GJJM_349_MONOMER or MetaCyc_GJJM_350_MONOMER or MetaCyc_GJJM_351_MONOMER or MetaCyc_GJJM_2946_MONOMER or MetaCyc_GJJM_2949_MONOMER.
- CO(2) + 2 reduced ferredoxin + succinyl-CoA <-> CoA + 2 oxidized ferredoxin + 2-oxoglutarate in the intracellular. MNXR61480_i (EC 1.2.7.3), no gene assigned.
- D-threo-isocitrate(3-) + NADP(+) <-> CO(2) + 2-oxoglutarate + NADPH in the intracellular. MNXR3069_i (EC 1.1.1.42), encoded by MetaCyc_GJJM_1789_MONOMER.
- D-threo-isocitrate(3-) + NAD(+) <-> NADH(2-) + CO(2) + 2-oxoglutarate in the intracellular. MNXR3068_i (EC 1.1.1.286, 1.1.1.41), encoded by MetaCyc_GJJM_3674_MONOMER.
- 2 H(+) + a [2-oxoglutarate dehydrogenase E2 protein] N6-lipoyl-L-lysine + 2-oxoglutarate <-> a [2-oxoglutarate dehydrogenase E2 protein] N6-S-succinyldihydrolipoyl-L-lysine + CO(2) in the intracellular. MNXR19607_i (EC 1.2.4.2), encoded by MetaCyc_GJJM_3826_MONOMER or MetaCyc_GJJM_2386_MONOMER.
- H(+) + a [2-oxoglutarate dehydrogenase E2 protein] N6-dihydrolipoyl-L-lysine + succinyl-CoA <-> CoA + a [2-oxoglutarate dehydrogenase E2 protein] N6-S-succinyldihydrolipoyl-L-lysine in the intracellular. MNXR63852_i (EC 2.3.1.61), encoded by MetaCyc_GJJM_2385_MONOMER or MetaCyc_GJJM_4139_MONOMER.
- H(+) + a reduced hydrogenase 3 + CO(2) <-> an oxidized hydrogenase 3 + formate in the intracellular. MNXR22038_i, no gene assigned.
- 2 H(+) + a reduced hydrogenase 3 <-> an oxidized hydrogenase 3 + H2 in the intracellular. MNXR62576_i, encoded by MetaCyc_GJJM_348_MONOMER or MetaCyc_GJJM_686_MONOMER or MetaCyc_GJJM_688_MONOMER or MetaCyc_GJJM_1106_MONOMER or MetaCyc_GJJM_2947_MONOMER or MetaCyc_GJJM_2948_MONOMER.
- H(+) + NADH(2-) <-> NAD(+) + H2 in the intracellular. Hydrogen:NAD+ oxidoreductase (EC 1.12.1.2, 1.8.1.15), encoded by MetaCyc_GJJM_686_MONOMER or MetaCyc_GJJM_688_MONOMER or MetaCyc_GJJM_1106_MONOMER or MetaCyc_GJJM_2947_MONOMER or MetaCyc_GJJM_2948_MONOMER.
- AH2 <-> an oxidized electron acceptor + H2 in the intracellular. hydrogen:(acceptor) oxidoreductase (EC 1.12.1.2, 1.12.2.1, 1.12.99.6), encoded by MetaCyc_GJJM_686_MONOMER or MetaCyc_GJJM_688_MONOMER or MetaCyc_GJJM_1106_MONOMER or MetaCyc_GJJM_2947_MONOMER or MetaCyc_GJJM_2948_MONOMER or MetaCyc_GJJM_1104_MONOMER or MetaCyc_GJJM_1105_MONOMER.
- H2O + a D-amino acid + an oxidized electron acceptor <-> H(+) + NH4(+) + AH2 + a 2-oxocarboxylate in the intracellular. D-amino-acid:(acceptor) oxidoreductase (deaminating) (EC 1.4.99.1), encoded by MetaCyc_GJJM_1142_MONOMER or MetaCyc_GJJM_1760_MONOMER.
- H(+) + AH2 + N-methylmyosmine <-> (S)-nicotine + an oxidized electron acceptor in the intracellular. MNXR62777_i (EC 1.3.99.-), no gene assigned.
- H2O + an oxidized electron acceptor + 4-oxo-4-(pyridin-3-yl)butanoate <-> AH2 + 4-(6-hydroxypyridin-3-yl)-4-oxobutanoate in the intracellular. MNXR62780_i, no gene assigned.
- H(+) + 2-acetyllactate + an oxidized electron acceptor <-> CO(2) + butane-2,3-dione + AH2 in the intracellular. MNXR63289_i, no gene assigned.
- 2 H(+) + ascorbate + an oxidized electron acceptor <-> AH2 + Ascorbate radical in the intracellular. MNXR62255_i, no gene assigned.
- 2 H(+) + 2-iminoacetate + 5'-deoxyadenosine + L-methionine zwitterion + 4-methylphenol + an oxidized electron acceptor <-> S-adenosyl-L-methionine + AH2 + L-tyrosine zwitterion in the intracellular. MNXR57578_i (EC 4.1.99.19), encoded by MetaCyc_GJJM_3770_MONOMER.
- AH2 + 3'-ketolactose <-> an oxidized electron acceptor + alpha-lactose in the intracellular. MNXR62003_i (EC 1.1.99.13), no gene assigned.
- an oxidized electron acceptor + cholest-4-en-3-one <-> cholest-dien-3-one + AH2 in the intracellular. MNXR62664_i (EC 1.3.99.4), encoded by MetaCyc_GJJM_2596_MONOMER.
- 3-oxosteroid + an oxidized electron acceptor <-> a 3-oxo-D1-steroid + AH2 in the intracellular. MNXR61632_i (EC 1.3.99.4), encoded by MetaCyc_GJJM_2596_MONOMER.
- 3-oxo-23,24-bisnorchol-4-en-22-oyl-CoA + an oxidized electron acceptor <-> 3-one-23,24-bisnorchol-1,4-dien-22-yl-CoA + AH2 in the intracellular. MNXR62676_i (EC 1.3.99.4), encoded by MetaCyc_GJJM_2596_MONOMER.
- AH2 + 2-dehydro-D-gluconate <-> D-gluconate + an oxidized electron acceptor in the intracellular. D-Gluconate:acceptor 2-oxidoreductase (EC 1.1.99.3), no gene assigned.
- AH2 + hydroxylamine <-> NH4(+) + H2O + an oxidized electron acceptor in the intracellular. ammonia:acceptor oxidoreductase (EC 1.7.99.1), encoded by MetaCyc_GJJM_1011_MONOMER.
- H(+) + formate + an oxidized electron acceptor <-> CO(2) + AH2 in the intracellular. formate:acceptor oxidoreductase (EC 1.1.99.33), encoded by MetaCyc_GJJM_3882_MONOMER.
- pyruvate + AH2 <-> (S)-lactate + an oxidized electron acceptor in the intracellular. MNXR62000_i, encoded by MetaCyc_GJJM_3608_MONOMER.
- H(+) + NADPH + an oxidized electron acceptor <-> AH2 + NADP(+) in the intracellular. NADPH:acceptor oxidoreductase (EC 1.6.99.1, 1.6.99.6), encoded by MetaCyc_GJJM_93_MONOMER.
- 2 H(+) + 2 dioxygen + 2 NADPH + L-phenylalanine <-> CO(2) + 3 H2O + N-benzylformamide + 2 NADP(+) in the intracellular. MNXR22623_i (EC 1.14.13.124), no gene assigned.
- H(+) + N,N-dihydroxy-L-phenylalaninate <-> CO(2) + H2O + N-benzylformamide in the intracellular. MNXR21898_i, no gene assigned.
- N-benzylformamide <-> (Z)-phenylacetaldoxime in the intracellular. MNXR21897_i, no gene assigned.
- H(+) + 2 H2O + (Z)-phenylacetaldoxime <-> NH4(+) + hydrogen peroxide + phenylacetaldehyde in the intracellular. MNXR63068_i, no gene assigned.
- H(+) + H2O + dioxygen + L-phenylalanine <-> CO(2) + NH4(+) + hydrogen peroxide + phenylacetaldehyde in the intracellular. MNXR23555_i, no gene assigned.
- 2 H(+) + L-2-amino-3-oxobutanoate <-> ammonioacetone + CO(2) in the intracellular. R03758 (EC 1.1.1.103), no gene assigned.
- H(+) + (3E)-5-oxopent-3-ene-1,2,5-tricarboxylate <-> CO(2) + 2-oxohept-3-enedioate in the intracellular. MNXR7076_i (EC 4.1.1.68), encoded by MetaCyc_GJJM_3075_MONOMER.
- 2-Hydroxymuconate semialdehyde + CO(2) <-> H(+) + H(+) + 2-hydroxy-5-carboxymuconate-6-semialdehyde in the intracellular. MNXR62231_i, no gene assigned.
- H(+) + 2-hydroxy-5-carboxymuconate-6-semialdehyde <-> 3,4-dihydroxybenzoate + dioxygen in the intracellular. MNXR21085_i, encoded by MetaCyc_GJJM_3077_MONOMER.
- 2 H(+) + menadione + 2 superoxide <-> menadiol + 2 dioxygen in the intracellular. MNXR24167_i, encoded by MetaCyc_GJJM_2979_MONOMER.
- H2O + N(alpha)-methyl-L-tryptophan zwitterion + dioxygen <-> hydrogen peroxide + formaldehyde + L-tryptophan zwitterion in the intracellular. MNXR3652_i (EC 1.5.3.2), encoded by MetaCyc_GJJM_1862_MONOMER.
- 2 H2O + formaldehyde <-> methanol + hydrogen peroxide in the intracellular. methanol:hydrogen-peroxide oxidoreductase (EC 1.11.1.21, 1.11.1.6, 1.11.1.7), encoded by EFER_1335 or EFER_3820.
- H2O + methyl β-D-glucoside 6-phosphate <-> methanol + beta-D-glucose 6-phosphate(2-) in the intracellular. MNXR63976_i (EC 3.2.1.86), encoded by MetaCyc_GJJM_354_MONOMER or MetaCyc_GJJM_1325_MONOMER or MetaCyc_GJJM_2844_MONOMER or MetaCyc_GJJM_4017_MONOMER.
- H2O + 6-phosphonato-beta-D-glucosyl-(1->4)-D-glucose(2-) <-> beta-D-glucose + beta-D-glucose 6-phosphate(2-) in the intracellular. MNXR61839_i (EC 3.2.1.86), encoded by MetaCyc_GJJM_354_MONOMER or MetaCyc_GJJM_1325_MONOMER or MetaCyc_GJJM_2844_MONOMER or MetaCyc_GJJM_4017_MONOMER.
- beta-D-glucose + alpha-maltotetraose <-> alpha-maltotriose + beta-maltose in the intracellular. MNXR39730_i (EC 2.4.1.25), encoded by MetaCyc_GJJM_3395_MONOMER.
- linear maltodextrin + alpha-D-glucose <-> linear maltodextrin + beta-maltose in the intracellular. MNXR62566_i (EC 2.4.1.25), encoded by MetaCyc_GJJM_3395_MONOMER.
- linear maltodextrin + phosphate <-> linear maltodextrin + alpha-D-glucose 1-phosphate(2-) in the intracellular. 1,4-alpha-D-Glucan:orthophosphate alpha-D-glucosyltransferase (EC 2.4.1.1), encoded by MetaCyc_GJJM_3396_MONOMER or MetaCyc_GJJM_3415_MONOMER.
- H2O + alpha-D-glucose 1-phosphate(2-) <-> D-glucopyranose + phosphate in the intracellular. D-Glucose-1-phosphate phosphohydrolase (EC 3.1.3.10), encoded by MetaCyc_GJJM_1146_MONOMER or MetaCyc_GJJM_3056_MONOMER.
- alpha-maltotriose + glucan <-> D-glucopyranose + glucan in the intracellular. MNXR62592_i (EC 2.4.1.25), encoded by MetaCyc_GJJM_3395_MONOMER.
- D-glucopyranose <-> keto-D-fructose in the intracellular. MNXR61962_i (EC 5.3.1.5), encoded by MetaCyc_GJJM_3575_MONOMER.
- H(+) + NADH(2-) + keto-D-fructose <-> D-glucitol + NAD(+) in the intracellular. MNXR21907_i (EC 1.1.1.14), encoded by MetaCyc_GJJM_4068_MONOMER.
- 3 H(+) + 2 NADH(2-) + L-histidine zwitterion <-> L-histidinol(1+) + H2O + 2 NAD(+) in the intracellular. L-Histidinol:NAD+ oxidoreductase (EC 1.1.1.23), encoded by EFER_2103 or MetaCyc_GJJM_2097_MONOMER.
- 2 H(+) + NADH(2-) + sirohydrochlorin <-> H(+) + precorrin-2(7-) + NAD(+) in the intracellular. MNXR61936_i (EC 1.3.1.76), encoded by MetaCyc_GJJM_3351_MONOMER.
- S-adenosyl-L-homocysteine + precorrin-2(7-) <-> S-adenosyl-L-methionine + precorrin-1(8-) in the intracellular. MNXR6043_i (EC 2.1.1.107), encoded by MetaCyc_GJJM_3707_MONOMER.
- H(+) + S-adenosyl-L-homocysteine + precorrin-1(8-) <-> S-adenosyl-L-methionine + uroporphyrinogen III(8-) in the intracellular. S-adenosyl-L-methionine:uroporphyrinogen-III C-methyltransferase (EC 2.1.1.107), encoded by MetaCyc_GJJM_3351_MONOMER or MetaCyc_GJJM_3707_MONOMER.
- H(+) + 2-O-methylguanosine2251 in 23S rRNA + S-adenosyl-L-homocysteine <-> guanosine2251 in 23S rRNA + S-adenosyl-L-methionine in the intracellular. MNXR62408_i (EC 2.1.1.185), encoded by MetaCyc_GJJM_4226_MONOMER.
- H(+) + 2 S-adenosyl-L-homocysteine + precorrin-2(7-) <-> 2 S-adenosyl-L-methionine + uroporphyrinogen III(8-) in the intracellular. MNXR5286_i (EC 2.1.1.107), encoded by MetaCyc_GJJM_3707_MONOMER.
- trans-aconitate(3-) + S-adenosyl-L-methionine <-> S-adenosyl-L-homocysteine + (2E)-3-(methoxycarbonyl)pent-2-enedioate(2-) in the intracellular. S-adenosyl-L-methionine:(E)-prop-1-ene-1,2,3-tricarboxylate 2'-O-methyltransferase (EC 2.1.1.144), encoded by MetaCyc_GJJM_1546_MONOMER.
- H(+) + S-adenosyl-L-homocysteine + a phospholipid cyclopropane fatty acid <-> a phospholipid olefinic fatty acid + S-adenosyl-L-methionine in the intracellular. S-Adenosyl-L-methionine:unsaturated-phospholipid methyltransferase (cyclizing) (EC 2.1.1.79), encoded by MetaCyc_GJJM_1377_MONOMER.
- H(+) + N1-methylguanine745 in 23S rRNA + S-adenosyl-L-homocysteine <-> guanine745 in 23S rRNA + S-adenosyl-L-methionine in the intracellular. MNXR57397_i (EC 2.1.1.187), encoded by MetaCyc_GJJM_1247_MONOMER.
- H(+) + 5-methylcytosine1407 in 16S rRNA + S-adenosyl-L-homocysteine <-> cytosine1407 in 16S rRNA + S-adenosyl-L-methionine in the intracellular. MNXR57392_i (EC 2.1.1.178), encoded by MetaCyc_GJJM_1233_MONOMER.
- H(+) + N2-methylguanine2445 in 23S rRNA + S-adenosyl-L-homocysteine <-> guanine2445 in 23S rRNA + S-adenosyl-L-methionine in the intracellular. MNXR57388_i (EC 2.1.1.173), encoded by MetaCyc_GJJM_1077_MONOMER.
- S-adenosyl-L-homocysteine + a protein containing methylthiolated aspartate <-> S-adenosyl-L-methionine + protein polypeptide chain in the intracellular. MNXR63937_i, encoded by MetaCyc_GJJM_971_MONOMER.
- protein polypeptide chain <-> a peptide in the intracellular. MNXR61742_i (EC 3.4.11.15, 3.4.11.20, 3.4.11.21, 3.4.11.3, 3.4.11.6, 3.4.18.1, 3.4.21.-, 3.4.21.1, 3.4.21.10, 3.4.21.100, 3.4.21.102, 3.4.21.103, 3.4.21.106, 3.4.21.107, 3.4.21.108, 3.4.21.109, 3.4.21.112, 3.4.21.117, 3.4.21.118, 3.4.21.12, 3.4.21.19, 3.4.21.2, 3.4.21.20, 3.4.21.25, 3.4.21.26, 3.4.21.3, 3.4.21.34, 3.4.21.35, 3.4.21.36, 3.4.21.37, 3.4.21.39, 3.4.21.4, 3.4.21.48, 3.4.21.49, 3.4.21.50, 3.4.21.53, 3.4.21.57, 3.4.21.59, 3.4.21.61, 3.4.21.62, 3.4.21.63, 3.4.21.64, 3.4.21.65, 3.4.21.66, 3.4.21.67, 3.4.21.70, 3.4.21.71, 3.4.21.76, 3.4.21.78, 3.4.21.79, 3.4.21.80, 3.4.21.81, 3.4.21.82, 3.4.21.90, 3.4.21.91, 3.4.21.92, 3.4.21.93, 3.4.21.94, 3.4.21.96, 3.4.21.97, 3.4.21.99, 3.4.22.1, 3.4.22.10, 3.4.22.15, 3.4.22.16, 3.4.22.2, 3.4.22.25, 3.4.22.27, 3.4.22.3, 3.4.22.30, 3.4.22.31, 3.4.22.32, 3.4.22.33, 3.4.22.34, 3.4.22.35, 3.4.22.37, 3.4.22.38, 3.4.22.39, 3.4.22.41, 3.4.22.42, 3.4.22.43, 3.4.22.44, 3.4.22.46, 3.4.22.47, 3.4.22.48, 3.4.22.50, 3.4.22.51, 3.4.22.52, 3.4.22.6, 3.4.22.67, 3.4.22.7, 3.4.22.8, 3.4.23.1, 3.4.23.12, 3.4.23.16, 3.4.23.18, 3.4.23.19, 3.4.23.2, 3.4.23.20, 3.4.23.21, 3.4.23.22, 3.4.23.23, 3.4.23.24, 3.4.23.25, 3.4.23.26, 3.4.23.28, 3.4.23.29, 3.4.23.3, 3.4.23.30, 3.4.23.31, 3.4.23.32, 3.4.23.34, 3.4.23.40, 3.4.23.41, 3.4.23.42, 3.4.23.44, 3.4.23.47, 3.4.23.49, 3.4.23.5, 3.4.24.1, 3.4.24.11, 3.4.24.12, 3.4.24.15, 3.4.24.17, 3.4.24.18, 3.4.24.20, 3.4.24.21, 3.4.24.22, 3.4.24.23, 3.4.24.24, 3.4.24.25, 3.4.24.26, 3.4.24.27, 3.4.24.28, 3.4.24.29, 3.4.24.30, 3.4.24.31, 3.4.24.33, 3.4.24.34, 3.4.24.35, 3.4.24.36, 3.4.24.37, 3.4.24.38, 3.4.24.39, 3.4.24.40, 3.4.24.41, 3.4.24.42, 3.4.24.43, 3.4.24.44, 3.4.24.45, 3.4.24.46, 3.4.24.47, 3.4.24.48, 3.4.24.49, 3.4.24.50, 3.4.24.51, 3.4.24.52, 3.4.24.53, 3.4.24.54, 3.4.24.6, 3.4.24.60, 3.4.24.61, 3.4.24.62, 3.4.24.63, 3.4.24.65, 3.4.24.66, 3.4.24.67, 3.4.24.69, 3.4.24.72, 3.4.24.73, 3.4.24.74, 3.4.24.78, 3.4.24.81, 3.4.24.83, 3.4.24.85, 3.4.25.1, 5.3.4.1), encoded by MetaCyc_GJJM_543_MONOMER or MetaCyc_GJJM_1086_MONOMER or MetaCyc_GJJM_1293_MONOMER or MetaCyc_GJJM_1677_MONOMER or MetaCyc_GJJM_3137_MONOMER or MetaCyc_GJJM_3241_MONOMER or MetaCyc_GJJM_3838_MONOMER or MetaCyc_GJJM_4440_MONOMER or MetaCyc_GJJM_2583_MONOMER or MetaCyc_GJJM_2696_MONOMER or MetaCyc_GJJM_2492_MONOMER or MetaCyc_GJJM_2835_MONOMER or MetaCyc_GJJM_3627_MONOMER or MetaCyc_GJJM_2580_MONOMER or MetaCyc_GJJM_1238_MONOMER or MetaCyc_GJJM_3402_MONOMER.
- H2O + protein polypeptide chain <-> an L-amino acid + a peptide in the intracellular. MNXR61741_i (EC 3.4.11.-, 3.4.11.13, 3.4.11.22, 3.4.11.23), encoded by MetaCyc_GJJM_777_MONOMER or MetaCyc_GJJM_642_MONOMER.
- hydrogen peroxide + an L-amino acid + formaldehyde <-> N-methyl-L-amino acid + H2O + dioxygen in the intracellular. N-Methyl-L-amino-acid:oxygen oxidoreductase (demethylating) (EC 1.5.3.2), encoded by MetaCyc_GJJM_1862_MONOMER.